One subsystem of lane122s000605_bin.1.o (franciscozorrilla/soil_auxo), a genome-scale metabolic model of an organism or community that the file does not name: 20 reactions and 17 genes.
The model file names no subsystems; reactions are grouped by the subsystem or pathway that their identifiers have in BiGG, VMH, KEGG or MetaCyc, so a group may be only a fragment of its pathway.

- 4-Aminobutanal + H2O + NAD+ -> 4-Aminobutanoate + 2 H+ + NADH in the cytosol. Aminobutyraldehyde dehydrogenase (EC 1.2.1.-, 1.2.1.19, 1.2.1.3), encoded by k141_187389_flag_1_multi_4_0000_len_1818_2. Rhea 19105, 19106; KEGG R02549; MetaNetX MNXR95191.
- N2-Acetyl-L-ornithine + H2O -> Acetate + Ornithine in the cytosol. Acetylornithine deacetylase (EC 3.5.1.14, 3.5.1.16), encoded by k141_303777_flag_1_multi_7_0000_len_8961_2. Rhea 15941, 15942; KEGG R00669; MetaNetX MNXR95377.
- H+ + Ornithine -> CO2 + Putrescine in the cytosol. Ornithine Decarboxylase (EC 4.1.1.17), encoded by k141_503233_flag_1_multi_5_0000_len_4574_3. Rhea 22964, 22965; KEGG R00670; MetaNetX MNXR102209.
- S-Adenosylmethioninamine + Putrescine -> 5-Methylthioadenosine + H+ + Spermidine in the cytosol. Spermidine synthase (EC 2.5.1.16), encoded by k141_314278_flag_0_multi_7_9624_len_28629_15. Rhea 12721, 12722; KEGG R01920; MetaNetX MNXR95860.
- 5-Methylthioadenosine + Phosphate -> 5-Methylthio-5-deoxy-D-ribose 1-phosphate + Adenine in the cytosol. 5  methylthioadenosine phosphorylase (EC 2.4.2.28), no gene assigned. Rhea 11852, 11853; KEGG R01402; MetaNetX MNXR101745.
- 5-Methylthio-5-deoxy-D-ribose 1-phosphate <-> 5-Methylthio-5-deoxy-D-ribulose 1-phosphate in the cytosol. 5-methylthioribose-1-phosphate isomerase (EC 5.3.1.23), encoded by k141_307220_flag_1_multi_6_4662_len_13972_2 or k141_307220_flag_1_multi_6_4662_len_13972_3. Rhea 19989, 19990; KEGG R04420; MetaNetX MNXR101759.
- N2-Acetyl-L-ornithine + 2-Oxoglutarate <-> N-Acetyl-L-glutamate 5-semialdehyde + L-Glutamate in the cytosol. Acetylornithine transaminase (EC 2.6.1.11), encoded by k141_99698_flag_1_multi_6_0000_len_7952_2. Rhea 18049, 18050; KEGG R02283; MetaNetX MNXR95388.
- N-Acetyl-L-glutamate 5-semialdehyde + H2O -> Acetate + L-Glutamate 5-semialdehyde in the cytosol. N-acetylornithine deacetylase, encoded by k141_303777_flag_1_multi_7_0000_len_8961_2. Rhea 30503, 30504; MetaNetX MNXR101860.
- L-Glutamate 5-semialdehyde -> 1-Pyrroline-5-carboxylate + H2O + H+ in the cytosol. L-glutamate 5-semialdehyde dehydratase (spontaneous), spontaneous (no gene). Rhea 28234, 28235; KEGG R03314; MetaNetX MNXR99897.
- 1-Pyrroline-5-carboxylate + 2 H2O + NAD+ -> L-Glutamate + H+ + NADH in the cytosol. 1-pyrroline-5-carboxylate dehydrogenase (EC 1.2.1.88, 1.5.1.12), no gene assigned. Rhea 16417, 16418; KEGG R00707; MetaNetX MNXR102301.
- Acetyl-CoA + L-Glutamate -> N-Acetyl-L-glutamate + CoA + H+ in the cytosol. N-acetylglutamate synthase (EC 2.3.1.1), encoded by k141_395212_flag_1_multi_7_0000_len_5885_1. Rhea 24292, 24293; KEGG R00259; MetaNetX MNXR95259.
- S-Adenosyl-L-methionine + H+ -> S-Adenosylmethioninamine + CO2 in the cytosol. Adenosylmethionine decarboxylase (EC 4.1.1.50), no gene assigned. Rhea 15981, 15982; KEGG R00178; MetaNetX MNXR95455.
- H2O + L-Prolinylglycine -> Glycine + L-Proline in the cytosol. Aminopeptidase (pro-gly), encoded by k141_241202_flag_1_multi_6_0000_len_9104_5. Rhea 28799, 28800; MetaNetX MNXR95829.
- NAD+ + L-Proline -> 1-Pyrroline-5-carboxylate + 2 H+ + NADH in the cytosol. Proline oxidase  L proline  NAD (EC 1.5.1.2, 1.5.99.8), encoded by k141_314278_flag_0_multi_7_9624_len_28629_2. Rhea 14105, 14106; KEGG R01248; MetaNetX MNXR102303.
- L-Aspartate + ATP + L-Citrulline -> AMP + N(omega)-(L-Arginino)succinate + H+ + Diphosphate in the cytosol. Argininosuccinate synthase (EC 6.3.4.5), encoded by k141_360633_flag_1_multi_7_9904_len_8881_6 or k141_360633_flag_1_multi_7_9904_len_8881_7. Rhea 10932, 10933; KEGG R01954; MetaNetX MNXR138060.
- N(omega)-(L-Arginino)succinate <-> L-Arginine + Fumarate in the cytosol. Argininosuccinate lyase (EC 4.3.2.1), encoded by k141_360633_flag_1_multi_7_9904_len_8881_6. Rhea 24020, 24021; KEGG R01086; MetaNetX MNXR138059.
- L-Arginine + H+ -> Agmatine + CO2 in the cytosol. Arginine decarboxylase (EC 4.1.1.19), encoded by k141_398294_flag_1_multi_6_0000_len_5759_3 or k141_503233_flag_1_multi_5_0000_len_4574_2. Rhea 17641, 17642; KEGG R00566; MetaNetX MNXR95940.
- 2 ATP + L-Glutamine + H2O + Bicarbonate -> 2 ADP + Carbamoyl phosphate + L-Glutamate + 2 H+ + Phosphate in the cytosol. Carbamoyl-phosphate synthase (glutamine-hydrolysing) (EC 6.3.5.5), encoded by k141_223333_flag_1_multi_7_0000_len_19065_1 or k141_449998_flag_1_multi_7_0000_len_22375_1. Rhea 18633, 18634; KEGG R00575; MetaNetX MNXR96485.
- H2O + NAD+ + Succinic semialdehyde -> 2 H+ + NADH + Succinate in the cytosol. Succinate-semialdehyde dehydrogenase (NAD) (EC 1.2.1.16, 1.2.1.24), encoded by k141_288787_flag_1_multi_5_0000_len_3899_5. Rhea 13217, 13218; KEGG R00713; MetaNetX MNXR104540.
- H2O + NADP+ + Succinic semialdehyde -> 2 H+ + NADPH + Succinate in the cytosol. Succinate-semialdehyde dehydrogenase (NADP) (EC 1.2.1.16, 1.2.1.79), encoded by k141_288787_flag_1_multi_5_0000_len_3899_5. Rhea 13213, 13214; KEGG R00714; MetaNetX MNXR104541.

Subsystem: Arginine and proline metabolism